Purine metabolism in Lactobacillus acidophilus
Subsystem of 1579.0 (lanl/friendlyNets), a genome-scale metabolic model of Lactobacillus acidophilus. It holds 57 reactions and 42 genes.
The model file names no subsystems; reactions are grouped by the subsystem or pathway that their identifiers have in BiGG, VMH, KEGG or MetaCyc, so a group may be only a fragment of its pathway.

reaction | equation | compartment | EC | gene rule | PMID
rxn01962_c0: XTP pyrophosphohydrolase | XTP + H2O → XMP + PPi + 2 H+ | cytosol | 3.6.1.-, 3.6.1.19, 3.6.1.66 | SO785_RS06655 [WP_003549206.1] | -
rxn00917_c0: Xanthosine-5'-phosphate:L-glutamine amido-ligase (AMP-forming) | H2O + ATP + L-Glutamine + XMP → PPi + AMP + L-Glutamate + 3 H+ + GMP | cytosol | 6.3.5.2 | guaA [WP_003548925.1] or guaA [WP_003548925.1] | -
rxn00837_c0: inosine-5'-phosphate:NADP+ oxidoreductase (aminating) | NADPH + GMP + 2 H+ → NADP + NH3 + IMP | cytosol | 1.6.6.8, 1.7.1.7 | SO785_RS09135 [WP_011254608.1] | -
rxn00838_c0: IMP:L-aspartate ligase (GDP-forming) | GTP + L-Aspartate + IMP → Phosphate + GDP + 2 H+ + Adenylosuccinate | cytosol | 6.3.4.4 | SO785_RS09140 [WP_003549585.1] | -
rxn00800_c0: N6-(1,2-dicarboxyethyl)AMP AMP-lyase (fumarate-forming) | Adenylosuccinate ⇌ AMP + Fumarate | cytosol | 4.3.2.2 | purB [WP_011254607.1] or purB [WP_011254607.1] | -
rxn03136_c0: 1-(5'-Phosphoribosyl)-5-amino-4-(N-succinocarboxamide)-imidazole AMP-lyase | SAICAR ⇌ H+ + Fumarate + AICAR | cytosol | 4.3.2.2 | purB [WP_011254607.1] | -
rxn03039_c0: 1-(5'-Phosphoribosyl)-5-amino-4-imidazolecarboxamide:pyrophosphate phosphoribosyltransferase | AICAR + PPi + H+ ⇌ 5-Amino-4-imidazolecarboxyamide + PRPP | cytosol | 2.4.2.7 | SO785_RS02615 [WP_003547784.1] | -
rxn00836_c0: IMP:diphosphate phospho-D-ribosyltransferase | PRPP + HYXN → PPi + H+ + IMP | cytosol | 2.4.2.8 | hpt [WP_011254205.1] or WP_003547255.1 | -
rxn00831_c0: Inosine 5'-monophosphate phosphohydrolase | H2O + IMP → Inosine + Phosphate | cytosol | 3.1.3.5, 3.1.3.99 | WP_021874221.1 | -
rxn01299_c0: Inosine ribohydrolase | H2O + Inosine ⇌ D-Ribose + HYXN | cytosol | 3.2.2.1, 3.2.2.2, 3.2.2.8 | SO785_RS05680 [WP_003546379.1] | -
rxn00927_c0: Adenosine ribohydrolase | Adenosine + H2O ⇌ D-Ribose + Adenine | cytosol | 3.2.2.1, 3.2.2.7, 3.2.2.8 | SO785_RS05680 [WP_003546379.1] | -
rxn01545_c0: Xanthosine ribohydrolase | Xanthosine + H2O ⇌ XAN + D-Ribose | cytosol | 3.2.2.1, 3.2.2.8 | SO785_RS05680 [WP_003546379.1] | -
rxn01226_c0: Guanosine ribohydrolase | H2O + Guanosine ⇌ D-Ribose + Guanine | cytosol | 3.2.2.1, 3.2.2.8 | SO785_RS05680 [WP_003546379.1] | -
rxn00915_c0: GMP:diphosphate 5-phospho-alpha-D-ribosyltransferase | Guanine + PRPP → PPi + H+ + GMP | cytosol | 2.4.2.22, 2.4.2.7, 2.4.2.8 | hpt [WP_011254205.1] or WP_003547255.1 | -
rxn00913_c0: Guanosine 5'-monophosphate phosphohydrolase | H2O + GMP → Guanosine + Phosphate | cytosol | 3.1.3.5 | WP_021874221.1 | -
rxn00239_c0: ATP:GMP phosphotransferase | ATP + H+ + GMP ⇌ ADP + GDP | cytosol | 2.7.4.8 | SO785_RS00230 [WP_021721393.1] or WP_003547929.1 | -
rxn01544_c0: XMP:pyrophosphate phosphoribosyltransferase | PRPP + XAN → PPi + H+ + XMP | cytosol | 2.4.2.22, 2.4.2.8 | SO785_RS07560 [WP_003548917.1] | -
rxn01961_c0: Xanthosine 5'-phosphate phosphohydrolase | H2O + XMP → Phosphate + Xanthosine | cytosol | 3.1.3.5 | WP_021874221.1 | -
rxn00834_c0: IMP:NAD+ oxidoreductase | H2O + NAD + IMP ⇌ NADH + H+ + XMP | cytosol | 1.1.1.205 | guaB [WP_011254072.1] | -
rxn00139_c0: AMP:diphosphate phospho-D-ribosyltransferase | PRPP + Adenine → PPi + AMP + H+ | cytosol | 2.4.2.7, 2.4.2.8 | SO785_RS02615 [WP_003547784.1] | -
rxn00832_c0: IMP 1,2-hydrolase (decyclizing) | H2O + IMP ⇌ FAICAR | cytosol | 2.1.2.3, 3.5.4.10 | purH [WP_003548356.1] | -
rxn03137_c0: 10-Formyltetrahydrofolate:5'-phosphoribosyl-5-amino-4-imidazolecarboxamide formyltransferase | 10-Formyltetrahydrofolate + AICAR ⇌ Tetrahydrofolate + FAICAR | cytosol | 2.1.2.3 | purH [WP_003548356.1] | -
rxn03004_c0: 10-Formyltetrahydrofolate:5'-phosphoribosylglycinamide formyltransferase | 10-Formyltetrahydrofolate + GAR ⇌ H+ + Tetrahydrofolate + N-Formyl-GAR | cytosol | 2.1.2.2 | purN [WP_003548358.1] | -
rxn03084_c0: 5'-Phosphoribosylformylglycinamide:L-glutamine amido-ligase (ADP-forming) | H2O + ATP + L-Glutamine + N-Formyl-GAR → ADP + Phosphate + L-Glutamate + H+ + 5'-Phosphoribosylformylglycinamidine | cytosol | 6.3.5.3 | purL [WP_003548366.1] and purQ [WP_003548368.1] and purS [WP_003548369.1] | -
rxn02937_c0: 2-(Formamido)-N1-(5-phosphoribosyl)acetamidine cyclo-ligase (ADP-forming) | 5'-Phosphoribosylformylglycinamidine + ATP → AIR + ADP + Phosphate + H+ | cytosol | 6.3.3.1 | purM [WP_011254495.1] | -
rxn05114_c0: 5-amino-1-(5-phospho-D-ribosyl)imidazole:carbon-dioxide ligase (ADP-forming) | ATP + H2CO3 + AIR → ADP + Phosphate + H+ + 5-phosphoribosyl-5-carboxyaminoimidazole | cytosol | 6.3.4.18 | WP_011254497.1 | -
rxn05115_c0: 5-carboxyamino-1-(5-phospho-D-ribosyl)imidazole carboxymutase | 5-phosphoribosyl-5-carboxyaminoimidazole ⇌ 5'-Phosphoribosyl-4-carboxy-5-aminoimidazole | cytosol | 5.4.99.18 | purE [WP_003548377.1] | -
rxn03147_c0: 1-(5-Phosphoribosyl)-5-amino-4-carboxyimidazole:L-aspartate ligase (ADP-forming) | 5'-Phosphoribosyl-4-carboxy-5-aminoimidazole + ATP + L-Aspartate → SAICAR + ADP + Phosphate + H+ | cytosol | 6.3.2.6 | purC [WP_003548371.1] | -
rxn00790_c0: 5-phosphoribosylamine:diphosphate phospho-alpha-D-ribosyltransferase (glutamate-amidating) | H2O + L-Glutamine + PRPP → 5-Phosphoribosylamine + PPi + L-Glutamate + H+ | cytosol | 2.4.2.14 | purF [WP_003548364.1] | -
rxn02895_c0: 5-Phospho-D-ribosylamine:glycine ligase (ADP-forming) | ATP + Glycine + 5-Phosphoribosylamine → ADP + Phosphate + H+ + GAR | cytosol | 6.3.4.13 | WP_021721561.1 | -
rxn00242_c0: guanosine-3',5'-bis(diphosphate) 3'-diphosphohydrolase | Guanosine 3',5'-bis(diphosphate) + H2O → GDP + PPi | cytosol | 3.1.7.2 | WP_035458204.1 | -
rxn00514_c0: Inosine 5'-triphosphate pyrophosphohydrolase | ITP + H2O → PPi + 2 H+ + IMP | cytosol | 3.6.1.-, 3.6.1.19, 3.6.1.8 | SO785_RS06655 [WP_003549206.1] | -
rxn00097_c0: ATP:AMP phosphotransferase | ATP + AMP + H+ ⇌ 2 ADP | cytosol | 2.7.4.3 | WP_021874150.1 | -
rxn05234_c0: 2'-Deoxyguanosine 5'-triphosphate:oxydized-thioredoxin 2'-oxidoreductase | GTP + trdrd → H2O + dGTP + trdox | cytosol | 1.17.4.2 | WP_229266055.1 | -
rxn01354_c0: dGTP:pyruvate 2-O-phosphotransferase | dGTP + Pyruvate ⇌ dGDP + Phosphoenolpyruvate + H+ | cytosol | 2.7.1.40 | WP_003547072.1 | -
rxn00840_c0: dATP:pyruvate 2-O-phosphotransferase | Pyruvate + dATP ⇌ Phosphoenolpyruvate + H+ + dADP | cytosol | 2.7.1.40 | WP_003547072.1 | -
rxn01127_c0: ATP:dAMP phosphotransferase | ATP + H+ + dAMP ⇌ ADP + dADP | cytosol | 2.7.4.11, 2.7.4.3 | WP_021874150.1 | -
rxn01509_c0: ATP:(d)GMP phosphotransferase | ATP + H+ + dGMP ⇌ ADP + dGDP | cytosol | 2.7.4.12, 2.7.4.8 | WP_003547929.1 | -
rxn00775_c0: ADPribose ribophosphohydrolase | ADPribose + H2O → AMP + 2 H+ + ribose-5-phosphate | cytosol | 3.6.1.-, 3.6.1.13, 3.6.1.21 | WP_021721460.1 | -
rxn05231_c0: 2'-Deoxyadenosine 5'-diphosphate:oxidized-thioredoxin 2'-oxidoreductase | ADP + trdrd → H2O + dADP + trdox | cytosol | 1.17.4.1 | SO785_RS00205 [WP_011254563.1] and nrdI [WP_003549835.1] | -
rxn00304_c0: GTP:pyruvate 2-O-phosphotransferase | Pyruvate + GTP → GDP + Phosphoenolpyruvate + H+ | cytosol | 2.7.1.40 | WP_003547072.1 | -
rxn00303_c0: ATP:GTP 3'-diphosphotransferase | ATP + GTP → Guanosine 5'-triphosphate,3'-diphosphate + AMP + 2 H+ | cytosol | 2.7.6.5 | SO785_RS05395 [WP_003546495.1] or WP_003548123.1 or WP_035458204.1 | -
rxn00065_c0: ATP diphosphate-lyase (cyclizing; 3',5'-cyclic-AMP-forming) | ATP → cAMP + PPi + H+ | cytosol | 4.6.1.1 | SO785_RS05400 [WP_003546493.1] | -
rxn02521_c0: 2',3'-Cyclic AMP 3'-nucleotidohydrolase | 2',3'-Cyclic AMP + H2O → 3'-AMP + H+ | cytosol | 3.1.4.16 | SO785_RS03940 [WP_003547066.1] | -
rxn03483_c0: 2',3'-Cyclic GMP 3'-nucleotidohydrolase | 2',3'-Cyclic GMP + H2O → Gp + H+ | cytosol | 3.1.4.16 | SO785_RS03940 [WP_003547066.1] | -
rxn00241_c0: GTP phosphohydrolase (vesicle-releasing) | H2O + GTP → Phosphate + GDP + H+ | cytosol | 3.6.1.15, 3.6.1.5, 3.6.5.1 | rsgA [WP_003547915.1] | -
rxn05233_c0: 2'-Deoxyguanosine 5'-diphosphate:oxidized-thioredoxin 2'-oxidoreductase | GDP + trdrd → H2O + dGDP + trdox | cytosol | 1.17.4.1 | (SO785_RS00205 [WP_011254563.1] and nrdI [WP_003549835.1]) or trxA [WP_011254147.1] | -
rxn02518_c0: 2'-Deoxyinosine-5'-triphosphate pyrophosphohydrolase | dITP + H2O → PPi + 2 H+ + dIMP | cytosol | 3.6.1.-, 3.6.1.19 | SO785_RS06655 [WP_003549206.1] | -
rxn01137_c0: Adenosine aminohydrolase | H2O + H+ + Adenosine → NH3 + Inosine | cytosol | 3.5.4.4 | add [WP_003548323.1] | -
rxn05232_c0: 2'-Deoxyadenosine 5'-triphosphate:oxydized-thioredoxin 2'-oxidoreductase | ATP + trdrd → H2O + dATP + trdox | cytosol | 1.17.4.2 | WP_229266055.1 | -
rxn04457_c0: rxn04457 | 5-Hydroxy-2-oxo-4-ureido-2,5-dihydro-1H-imidazole-5-carboxylate → (R)-Allantoin + CO2 | cytosol | - | - | -
rxn00237_c0: ATP:GDP phosphotransferase | ATP + GDP → ADP + GTP | cytosol | 2.7.4.6 | - | -
rxn01445_c0: 2'-Deoxyguanosine 5'-monophosphate phosphohydrolase | dGMP + H2O → Deoxyguanosine + Phosphate | cytosol | 3.1.3.5 | SO785_RS08180 [WP_011254040.1] or WP_021874221.1 | -
rxn01444_c0: ATP:deoxyguanosine 5'-phosphotransferase | ATP + Deoxyguanosine → ADP + H+ + dGMP | cytosol | 2.7.1.113 | (SO785_RS08860 [WP_003549467.1] or SO785_RS08855 [WP_003549464.1]) and (SO785_RS08860 [WP_003549467.1] or SO785_RS08855 [WP_003549464.1]) | -
rxn01508_c0: ATP:deoxyadenosine 5'-phosphotransferase | Deoxyadenosine + ATP → dAMP + ADP + H+ | cytosol | 2.7.1.76 | (SO785_RS08860 [WP_003549467.1] or SO785_RS08855 [WP_003549464.1]) and (SO785_RS08860 [WP_003549467.1] or SO785_RS08855 [WP_003549464.1]) | -
rxn01507_c0: 2'-Deoxyadenosine 5'-monophosphate phosphohydrolase | H2O + dAMP → Phosphate + Deoxyadenosine | cytosol | 3.1.3.5 | WP_021874221.1 | -
rxn01858_c0: Deoxyadenosine aminohydrolase | H2O + H+ + Deoxyadenosine → NH3 + Deoxyinosine | cytosol | 3.5.4.4 | add [WP_003548323.1] | -